Reactions with no subsystem in Komagataella phaffii GS115 (part 124 of 129)
Subsystem of modelPP_Amylase (edkerk/pcSecYeastSpecies), a genome-scale metabolic model of Komagataella phaffii GS115. It holds 18092 reactions and 849 genes.

17888. r_PAS_chr1-4_0211_peptide_translation
   730 H2O + 365 ATP + 365 GTP + 10 L-Tyrosyl-tRNA(Tyr) + 13 L-Alanyl-tRNA(Ala) + 10 L-Arginyl-tRNA(Arg) + 10 L-Asparaginyl-tRNA(Asn) + L-Cysteinyl-tRNA(Cys) + 5 L-Glutaminyl-tRNA(Gln) + 13 Glycyl-tRNA(Gly) + 4 L-Histidyl-tRNA(His) + 9 L-Isoleucyl-tRNA(Ile) + 17 L-Leucyl-tRNA(Leu) + 13 L-Lysine-tRNA (Lys) + 6 L-Methionyl-tRNA (Met) + 9 L-Phenylalanyl-tRNA(Phe) + 7 L-Prolyl-tRNA(Pro) + 9 L-Seryl-tRNA(Ser) + 11 L-Threonyl-tRNA(Thr) + L-Tryptophanyl-tRNA(Trp) + 14 L-Valyl-tRNA(Val) + 7 L-Aspartyl-tRNA(Asp) + 13 L-Glutamyl-tRNA(Glu) -> 730 H+ + 730 Phosphate + 365 ADP + 365 GDP + 10 tRNA(Tyr) + 13 tRNA(Ala) + 10 tRNA(Arg) + 10 tRNA(Asn) + tRNA(Cys) + 5 tRNA(Gln) + 13 tRNA(Gly) + 4 tRNA(His) + 9 tRNA(Ile) + 17 tRNA(Leu) + 13 tRNA(Lys) + 6 tRNA(Met) + 9 tRNA(Phe) + 7 tRNA(Pro) + 9 tRNA(Ser) + 11 tRNA(Thr) + tRNA(Trp) + 14 tRNA(Val) + 7 tRNA(Asp) + 13 tRNA (Glu) + PAS_chr1-4_0211_peptide  (cytoplasm)

17889. r_PAS_chr1-4_0235_peptide_translation
   274 H2O + 137 ATP + 137 GTP + 2 L-Alanyl-tRNA(Ala) + 10 L-Arginyl-tRNA(Arg) + 2 L-Asparaginyl-tRNA(Asn) + L-Cysteinyl-tRNA(Cys) + L-Glutaminyl-tRNA(Gln) + 5 Glycyl-tRNA(Gly) + 3 L-Isoleucyl-tRNA(Ile) + 6 L-Leucyl-tRNA(Leu) + 4 L-Lysine-tRNA (Lys) + 3 L-Methionyl-tRNA (Met) + L-Phenylalanyl-tRNA(Phe) + 2 L-Prolyl-tRNA(Pro) + 4 L-Seryl-tRNA(Ser) + 6 L-Threonyl-tRNA(Thr) + 9 L-Valyl-tRNA(Val) + 4 L-Aspartyl-tRNA(Asp) + 5 L-Glutamyl-tRNA(Glu) -> 274 H+ + 274 Phosphate + 137 ADP + 137 GDP + 2 tRNA(Ala) + 10 tRNA(Arg) + 2 tRNA(Asn) + tRNA(Cys) + tRNA(Gln) + 5 tRNA(Gly) + 3 tRNA(Ile) + 6 tRNA(Leu) + 4 tRNA(Lys) + 3 tRNA(Met) + tRNA(Phe) + 2 tRNA(Pro) + 4 tRNA(Ser) + 6 tRNA(Thr) + 9 tRNA(Val) + 4 tRNA(Asp) + 5 tRNA (Glu) + PAS_chr1-4_0235_peptide  (cytoplasm)

17890. r_PAS_chr1-4_0239_peptide_translation
   502 H2O + 251 ATP + 251 GTP + L-Tyrosyl-tRNA(Tyr) + 6 L-Alanyl-tRNA(Ala) + 10 L-Arginyl-tRNA(Arg) + 5 L-Asparaginyl-tRNA(Asn) + 4 L-Cysteinyl-tRNA(Cys) + 7 L-Glutaminyl-tRNA(Gln) + 9 Glycyl-tRNA(Gly) + 3 L-Histidyl-tRNA(His) + 10 L-Isoleucyl-tRNA(Ile) + 6 L-Leucyl-tRNA(Leu) + 15 L-Lysine-tRNA (Lys) + 2 L-Methionyl-tRNA (Met) + 7 L-Phenylalanyl-tRNA(Phe) + 5 L-Prolyl-tRNA(Pro) + 8 L-Seryl-tRNA(Ser) + 8 L-Threonyl-tRNA(Thr) + 8 L-Valyl-tRNA(Val) + 3 L-Aspartyl-tRNA(Asp) + 8 L-Glutamyl-tRNA(Glu) -> 502 H+ + 502 Phosphate + 251 ADP + 251 GDP + tRNA(Tyr) + 6 tRNA(Ala) + 10 tRNA(Arg) + 5 tRNA(Asn) + 4 tRNA(Cys) + 7 tRNA(Gln) + 9 tRNA(Gly) + 3 tRNA(His) + 10 tRNA(Ile) + 6 tRNA(Leu) + 15 tRNA(Lys) + 2 tRNA(Met) + 7 tRNA(Phe) + 5 tRNA(Pro) + 8 tRNA(Ser) + 8 tRNA(Thr) + 8 tRNA(Val) + 3 tRNA(Asp) + 8 tRNA (Glu) + PAS_chr1-4_0239_peptide  (cytoplasm)

17891. r_PAS_chr1-4_0262_peptide_translation
   1342 H2O + 671 ATP + 671 GTP + 19 L-Tyrosyl-tRNA(Tyr) + 19 L-Alanyl-tRNA(Ala) + 20 L-Arginyl-tRNA(Arg) + 20 L-Asparaginyl-tRNA(Asn) + 2 L-Cysteinyl-tRNA(Cys) + 14 L-Glutaminyl-tRNA(Gln) + 17 Glycyl-tRNA(Gly) + 11 L-Histidyl-tRNA(His) + 24 L-Isoleucyl-tRNA(Ile) + 35 L-Leucyl-tRNA(Leu) + 25 L-Lysine-tRNA (Lys) + 9 L-Methionyl-tRNA (Met) + 11 L-Phenylalanyl-tRNA(Phe) + 13 L-Prolyl-tRNA(Pro) + 19 L-Seryl-tRNA(Ser) + 6 L-Threonyl-tRNA(Thr) + 5 L-Tryptophanyl-tRNA(Trp) + 23 L-Valyl-tRNA(Val) + 24 L-Aspartyl-tRNA(Asp) + 19 L-Glutamyl-tRNA(Glu) -> 1342 H+ + 1342 Phosphate + 671 ADP + 671 GDP + 19 tRNA(Tyr) + 19 tRNA(Ala) + 20 tRNA(Arg) + 20 tRNA(Asn) + 2 tRNA(Cys) + 14 tRNA(Gln) + 17 tRNA(Gly) + 11 tRNA(His) + 24 tRNA(Ile) + 35 tRNA(Leu) + 25 tRNA(Lys) + 9 tRNA(Met) + 11 tRNA(Phe) + 13 tRNA(Pro) + 19 tRNA(Ser) + 6 tRNA(Thr) + 5 tRNA(Trp) + 23 tRNA(Val) + 24 tRNA(Asp) + 19 tRNA (Glu) + PAS_chr1-4_0262_peptide  (cytoplasm)

17892. r_PAS_chr1-4_0275_peptide_translation
   434 H2O + 217 ATP + 217 GTP + 5 L-Tyrosyl-tRNA(Tyr) + 5 L-Alanyl-tRNA(Ala) + 8 L-Arginyl-tRNA(Arg) + 6 L-Asparaginyl-tRNA(Asn) + 2 L-Glutaminyl-tRNA(Gln) + 10 Glycyl-tRNA(Gly) + 3 L-Histidyl-tRNA(His) + 8 L-Isoleucyl-tRNA(Ile) + 4 L-Leucyl-tRNA(Leu) + 11 L-Lysine-tRNA (Lys) + 4 L-Methionyl-tRNA (Met) + 4 L-Phenylalanyl-tRNA(Phe) + 3 L-Prolyl-tRNA(Pro) + 9 L-Seryl-tRNA(Ser) + 6 L-Threonyl-tRNA(Thr) + L-Tryptophanyl-tRNA(Trp) + 12 L-Valyl-tRNA(Val) + L-Aspartyl-tRNA(Asp) + 6 L-Glutamyl-tRNA(Glu) -> 434 H+ + 434 Phosphate + 217 ADP + 217 GDP + 5 tRNA(Tyr) + 5 tRNA(Ala) + 8 tRNA(Arg) + 6 tRNA(Asn) + 2 tRNA(Gln) + 10 tRNA(Gly) + 3 tRNA(His) + 8 tRNA(Ile) + 4 tRNA(Leu) + 11 tRNA(Lys) + 4 tRNA(Met) + 4 tRNA(Phe) + 3 tRNA(Pro) + 9 tRNA(Ser) + 6 tRNA(Thr) + tRNA(Trp) + 12 tRNA(Val) + tRNA(Asp) + 6 tRNA (Glu) + PAS_chr1-4_0275_peptide  (cytoplasm)

17893. r_PAS_chr1-4_0276_peptide_translation
   2058 H2O + 1029 ATP + 1029 GTP + 10 L-Tyrosyl-tRNA(Tyr) + 27 L-Alanyl-tRNA(Ala) + 25 L-Arginyl-tRNA(Arg) + 14 L-Asparaginyl-tRNA(Asn) + 9 L-Cysteinyl-tRNA(Cys) + 11 L-Glutaminyl-tRNA(Gln) + 41 Glycyl-tRNA(Gly) + 17 L-Histidyl-tRNA(His) + 27 L-Isoleucyl-tRNA(Ile) + 36 L-Leucyl-tRNA(Leu) + 38 L-Lysine-tRNA (Lys) + 12 L-Methionyl-tRNA (Met) + 13 L-Phenylalanyl-tRNA(Phe) + 26 L-Prolyl-tRNA(Pro) + 56 L-Seryl-tRNA(Ser) + 38 L-Threonyl-tRNA(Thr) + 16 L-Tryptophanyl-tRNA(Trp) + 46 L-Valyl-tRNA(Val) + 38 L-Aspartyl-tRNA(Asp) + 14 L-Glutamyl-tRNA(Glu) -> 2058 H+ + 2058 Phosphate + 1029 ADP + 1029 GDP + 10 tRNA(Tyr) + 27 tRNA(Ala) + 25 tRNA(Arg) + 14 tRNA(Asn) + 9 tRNA(Cys) + 11 tRNA(Gln) + 41 tRNA(Gly) + 17 tRNA(His) + 27 tRNA(Ile) + 36 tRNA(Leu) + 38 tRNA(Lys) + 12 tRNA(Met) + 13 tRNA(Phe) + 26 tRNA(Pro) + 56 tRNA(Ser) + 38 tRNA(Thr) + 16 tRNA(Trp) + 46 tRNA(Val) + 38 tRNA(Asp) + 14 tRNA (Glu) + PAS_chr1-4_0276_peptide  (cytoplasm)

17894. r_PAS_chr1-4_0277_peptide_translation
   1530 H2O + 765 ATP + 765 GTP + 18 L-Tyrosyl-tRNA(Tyr) + 16 L-Alanyl-tRNA(Ala) + 20 L-Arginyl-tRNA(Arg) + 20 L-Asparaginyl-tRNA(Asn) + 6 L-Cysteinyl-tRNA(Cys) + 15 L-Glutaminyl-tRNA(Gln) + 16 Glycyl-tRNA(Gly) + 3 L-Histidyl-tRNA(His) + 28 L-Isoleucyl-tRNA(Ile) + 36 L-Leucyl-tRNA(Leu) + 39 L-Lysine-tRNA (Lys) + 8 L-Methionyl-tRNA (Met) + 16 L-Phenylalanyl-tRNA(Phe) + 16 L-Prolyl-tRNA(Pro) + 27 L-Seryl-tRNA(Ser) + 16 L-Threonyl-tRNA(Thr) + 7 L-Tryptophanyl-tRNA(Trp) + 19 L-Valyl-tRNA(Val) + 28 L-Aspartyl-tRNA(Asp) + 28 L-Glutamyl-tRNA(Glu) -> 1530 H+ + 1530 Phosphate + 765 ADP + 765 GDP + 18 tRNA(Tyr) + 16 tRNA(Ala) + 20 tRNA(Arg) + 20 tRNA(Asn) + 6 tRNA(Cys) + 15 tRNA(Gln) + 16 tRNA(Gly) + 3 tRNA(His) + 28 tRNA(Ile) + 36 tRNA(Leu) + 39 tRNA(Lys) + 8 tRNA(Met) + 16 tRNA(Phe) + 16 tRNA(Pro) + 27 tRNA(Ser) + 16 tRNA(Thr) + 7 tRNA(Trp) + 19 tRNA(Val) + 28 tRNA(Asp) + 28 tRNA (Glu) + PAS_chr1-4_0277_peptide  (cytoplasm)

17895. r_PAS_chr1-4_0285_peptide_translation
   6470 H2O + 3235 ATP + 3235 GTP + 69 L-Tyrosyl-tRNA(Tyr) + 50 L-Alanyl-tRNA(Ala) + 47 L-Arginyl-tRNA(Arg) + 89 L-Asparaginyl-tRNA(Asn) + 10 L-Cysteinyl-tRNA(Cys) + 53 L-Glutaminyl-tRNA(Gln) + 45 Glycyl-tRNA(Gly) + 34 L-Histidyl-tRNA(His) + 115 L-Isoleucyl-tRNA(Ile) + 242 L-Leucyl-tRNA(Leu) + 119 L-Lysine-tRNA (Lys) + 20 L-Methionyl-tRNA (Met) + 101 L-Phenylalanyl-tRNA(Phe) + 60 L-Prolyl-tRNA(Pro) + 153 L-Seryl-tRNA(Ser) + 99 L-Threonyl-tRNA(Thr) + 23 L-Tryptophanyl-tRNA(Trp) + 92 L-Valyl-tRNA(Val) + 88 L-Aspartyl-tRNA(Asp) + 108 L-Glutamyl-tRNA(Glu) -> 6470 H+ + 6470 Phosphate + 3235 ADP + 3235 GDP + 69 tRNA(Tyr) + 50 tRNA(Ala) + 47 tRNA(Arg) + 89 tRNA(Asn) + 10 tRNA(Cys) + 53 tRNA(Gln) + 45 tRNA(Gly) + 34 tRNA(His) + 115 tRNA(Ile) + 242 tRNA(Leu) + 119 tRNA(Lys) + 20 tRNA(Met) + 101 tRNA(Phe) + 60 tRNA(Pro) + 153 tRNA(Ser) + 99 tRNA(Thr) + 23 tRNA(Trp) + 92 tRNA(Val) + 88 tRNA(Asp) + 108 tRNA (Glu) + PAS_chr1-4_0285_peptide  (cytoplasm)

17896. r_PAS_chr1-4_0311_peptide_translation
   2858 H2O + 1429 ATP + 1429 GTP + 13 L-Tyrosyl-tRNA(Tyr) + 56 L-Alanyl-tRNA(Ala) + 37 L-Arginyl-tRNA(Arg) + 29 L-Asparaginyl-tRNA(Asn) + 4 L-Cysteinyl-tRNA(Cys) + 42 L-Glutaminyl-tRNA(Gln) + 36 Glycyl-tRNA(Gly) + 17 L-Histidyl-tRNA(His) + 38 L-Isoleucyl-tRNA(Ile) + 79 L-Leucyl-tRNA(Leu) + 75 L-Lysine-tRNA (Lys) + 14 L-Methionyl-tRNA (Met) + 21 L-Phenylalanyl-tRNA(Phe) + 16 L-Prolyl-tRNA(Pro) + 49 L-Seryl-tRNA(Ser) + 37 L-Threonyl-tRNA(Thr) + 6 L-Tryptophanyl-tRNA(Trp) + 34 L-Valyl-tRNA(Val) + 55 L-Aspartyl-tRNA(Asp) + 56 L-Glutamyl-tRNA(Glu) -> 2858 H+ + 2858 Phosphate + 1429 ADP + 1429 GDP + 13 tRNA(Tyr) + 56 tRNA(Ala) + 37 tRNA(Arg) + 29 tRNA(Asn) + 4 tRNA(Cys) + 42 tRNA(Gln) + 36 tRNA(Gly) + 17 tRNA(His) + 38 tRNA(Ile) + 79 tRNA(Leu) + 75 tRNA(Lys) + 14 tRNA(Met) + 21 tRNA(Phe) + 16 tRNA(Pro) + 49 tRNA(Ser) + 37 tRNA(Thr) + 6 tRNA(Trp) + 34 tRNA(Val) + 55 tRNA(Asp) + 56 tRNA (Glu) + PAS_chr1-4_0311_peptide  (cytoplasm)

17897. r_PAS_chr1-4_0319_peptide_translation
   4822 H2O + 2411 ATP + 2411 GTP + 23 L-Tyrosyl-tRNA(Tyr) + 95 L-Alanyl-tRNA(Ala) + 50 L-Arginyl-tRNA(Arg) + 66 L-Asparaginyl-tRNA(Asn) + 13 L-Cysteinyl-tRNA(Cys) + 49 L-Glutaminyl-tRNA(Gln) + 38 Glycyl-tRNA(Gly) + 16 L-Histidyl-tRNA(His) + 92 L-Isoleucyl-tRNA(Ile) + 139 L-Leucyl-tRNA(Leu) + 95 L-Lysine-tRNA (Lys) + 23 L-Methionyl-tRNA (Met) + 53 L-Phenylalanyl-tRNA(Phe) + 54 L-Prolyl-tRNA(Pro) + 116 L-Seryl-tRNA(Ser) + 57 L-Threonyl-tRNA(Thr) + 7 L-Tryptophanyl-tRNA(Trp) + 61 L-Valyl-tRNA(Val) + 77 L-Aspartyl-tRNA(Asp) + 81 L-Glutamyl-tRNA(Glu) -> 4822 H+ + 4822 Phosphate + 2411 ADP + 2411 GDP + 23 tRNA(Tyr) + 95 tRNA(Ala) + 50 tRNA(Arg) + 66 tRNA(Asn) + 13 tRNA(Cys) + 49 tRNA(Gln) + 38 tRNA(Gly) + 16 tRNA(His) + 92 tRNA(Ile) + 139 tRNA(Leu) + 95 tRNA(Lys) + 23 tRNA(Met) + 53 tRNA(Phe) + 54 tRNA(Pro) + 116 tRNA(Ser) + 57 tRNA(Thr) + 7 tRNA(Trp) + 61 tRNA(Val) + 77 tRNA(Asp) + 81 tRNA (Glu) + PAS_chr1-4_0319_peptide  (cytoplasm)

17898. r_PAS_chr1-4_0352_peptide_translation
   750 H2O + 375 ATP + 375 GTP + 3 L-Tyrosyl-tRNA(Tyr) + 21 L-Alanyl-tRNA(Ala) + 17 L-Arginyl-tRNA(Arg) + 6 L-Asparaginyl-tRNA(Asn) + L-Cysteinyl-tRNA(Cys) + 7 L-Glutaminyl-tRNA(Gln) + 12 Glycyl-tRNA(Gly) + 5 L-Histidyl-tRNA(His) + 8 L-Isoleucyl-tRNA(Ile) + 18 L-Leucyl-tRNA(Leu) + 21 L-Lysine-tRNA (Lys) + 2 L-Methionyl-tRNA (Met) + 7 L-Phenylalanyl-tRNA(Phe) + 7 L-Prolyl-tRNA(Pro) + 11 L-Seryl-tRNA(Ser) + 14 L-Threonyl-tRNA(Thr) + 13 L-Valyl-tRNA(Val) + 4 L-Aspartyl-tRNA(Asp) + 10 L-Glutamyl-tRNA(Glu) -> 750 H+ + 750 Phosphate + 375 ADP + 375 GDP + 3 tRNA(Tyr) + 21 tRNA(Ala) + 17 tRNA(Arg) + 6 tRNA(Asn) + tRNA(Cys) + 7 tRNA(Gln) + 12 tRNA(Gly) + 5 tRNA(His) + 8 tRNA(Ile) + 18 tRNA(Leu) + 21 tRNA(Lys) + 2 tRNA(Met) + 7 tRNA(Phe) + 7 tRNA(Pro) + 11 tRNA(Ser) + 14 tRNA(Thr) + 13 tRNA(Val) + 4 tRNA(Asp) + 10 tRNA (Glu) + PAS_chr1-4_0352_peptide  (cytoplasm)

17899. r_PAS_chr1-4_0353_peptide_translation
   606 H2O + 303 ATP + 303 GTP + 5 L-Tyrosyl-tRNA(Tyr) + 14 L-Alanyl-tRNA(Ala) + 13 L-Arginyl-tRNA(Arg) + 8 L-Asparaginyl-tRNA(Asn) + L-Cysteinyl-tRNA(Cys) + 10 L-Glutaminyl-tRNA(Gln) + 13 Glycyl-tRNA(Gly) + 3 L-Histidyl-tRNA(His) + 6 L-Isoleucyl-tRNA(Ile) + 13 L-Leucyl-tRNA(Leu) + 9 L-Lysine-tRNA (Lys) + 2 L-Methionyl-tRNA (Met) + 5 L-Phenylalanyl-tRNA(Phe) + 6 L-Prolyl-tRNA(Pro) + 9 L-Seryl-tRNA(Ser) + 6 L-Threonyl-tRNA(Thr) + L-Tryptophanyl-tRNA(Trp) + 9 L-Valyl-tRNA(Val) + 10 L-Aspartyl-tRNA(Asp) + 8 L-Glutamyl-tRNA(Glu) -> 606 H+ + 606 Phosphate + 303 ADP + 303 GDP + 5 tRNA(Tyr) + 14 tRNA(Ala) + 13 tRNA(Arg) + 8 tRNA(Asn) + tRNA(Cys) + 10 tRNA(Gln) + 13 tRNA(Gly) + 3 tRNA(His) + 6 tRNA(Ile) + 13 tRNA(Leu) + 9 tRNA(Lys) + 2 tRNA(Met) + 5 tRNA(Phe) + 6 tRNA(Pro) + 9 tRNA(Ser) + 6 tRNA(Thr) + tRNA(Trp) + 9 tRNA(Val) + 10 tRNA(Asp) + 8 tRNA (Glu) + PAS_chr1-4_0353_peptide  (cytoplasm)

17900. r_PAS_chr1-4_0356_peptide_translation
   4018 H2O + 2009 ATP + 2009 GTP + 24 L-Tyrosyl-tRNA(Tyr) + 84 L-Alanyl-tRNA(Ala) + 76 L-Arginyl-tRNA(Arg) + 49 L-Asparaginyl-tRNA(Asn) + L-Cysteinyl-tRNA(Cys) + 42 L-Glutaminyl-tRNA(Gln) + 93 Glycyl-tRNA(Gly) + 20 L-Histidyl-tRNA(His) + 40 L-Isoleucyl-tRNA(Ile) + 91 L-Leucyl-tRNA(Leu) + 76 L-Lysine-tRNA (Lys) + 22 L-Methionyl-tRNA (Met) + 42 L-Phenylalanyl-tRNA(Phe) + 33 L-Prolyl-tRNA(Pro) + 78 L-Seryl-tRNA(Ser) + 35 L-Threonyl-tRNA(Thr) + 4 L-Tryptophanyl-tRNA(Trp) + 55 L-Valyl-tRNA(Val) + 66 L-Aspartyl-tRNA(Asp) + 73 L-Glutamyl-tRNA(Glu) -> 4018 H+ + 4018 Phosphate + 2009 ADP + 2009 GDP + 24 tRNA(Tyr) + 84 tRNA(Ala) + 76 tRNA(Arg) + 49 tRNA(Asn) + tRNA(Cys) + 42 tRNA(Gln) + 93 tRNA(Gly) + 20 tRNA(His) + 40 tRNA(Ile) + 91 tRNA(Leu) + 76 tRNA(Lys) + 22 tRNA(Met) + 42 tRNA(Phe) + 33 tRNA(Pro) + 78 tRNA(Ser) + 35 tRNA(Thr) + 4 tRNA(Trp) + 55 tRNA(Val) + 66 tRNA(Asp) + 73 tRNA (Glu) + PAS_chr1-4_0356_peptide  (cytoplasm)

17901. r_PAS_chr1-4_0403_peptide_translation
   1990 H2O + 995 ATP + 995 GTP + 15 L-Tyrosyl-tRNA(Tyr) + 43 L-Alanyl-tRNA(Ala) + 18 L-Arginyl-tRNA(Arg) + 21 L-Asparaginyl-tRNA(Asn) + 2 L-Cysteinyl-tRNA(Cys) + 21 L-Glutaminyl-tRNA(Gln) + 29 Glycyl-tRNA(Gly) + 9 L-Histidyl-tRNA(His) + 34 L-Isoleucyl-tRNA(Ile) + 48 L-Leucyl-tRNA(Leu) + 65 L-Lysine-tRNA (Lys) + 7 L-Methionyl-tRNA (Met) + 18 L-Phenylalanyl-tRNA(Phe) + 12 L-Prolyl-tRNA(Pro) + 40 L-Seryl-tRNA(Ser) + 13 L-Threonyl-tRNA(Thr) + 2 L-Tryptophanyl-tRNA(Trp) + 28 L-Valyl-tRNA(Val) + 37 L-Aspartyl-tRNA(Asp) + 35 L-Glutamyl-tRNA(Glu) -> 1990 H+ + 1990 Phosphate + 995 ADP + 995 GDP + 15 tRNA(Tyr) + 43 tRNA(Ala) + 18 tRNA(Arg) + 21 tRNA(Asn) + 2 tRNA(Cys) + 21 tRNA(Gln) + 29 tRNA(Gly) + 9 tRNA(His) + 34 tRNA(Ile) + 48 tRNA(Leu) + 65 tRNA(Lys) + 7 tRNA(Met) + 18 tRNA(Phe) + 12 tRNA(Pro) + 40 tRNA(Ser) + 13 tRNA(Thr) + 2 tRNA(Trp) + 28 tRNA(Val) + 37 tRNA(Asp) + 35 tRNA (Glu) + PAS_chr1-4_0403_peptide  (cytoplasm)

17902. r_PAS_chr1-4_0412_peptide_translation
   318 H2O + 159 ATP + 159 GTP + 3 L-Tyrosyl-tRNA(Tyr) + 5 L-Alanyl-tRNA(Ala) + 5 L-Arginyl-tRNA(Arg) + 2 L-Asparaginyl-tRNA(Asn) + 5 L-Glutaminyl-tRNA(Gln) + 2 Glycyl-tRNA(Gly) + 3 L-Isoleucyl-tRNA(Ile) + 7 L-Leucyl-tRNA(Leu) + 14 L-Lysine-tRNA (Lys) + 2 L-Methionyl-tRNA (Met) + 3 L-Phenylalanyl-tRNA(Phe) + 3 L-Prolyl-tRNA(Pro) + 4 L-Seryl-tRNA(Ser) + 7 L-Threonyl-tRNA(Thr) + 7 L-Valyl-tRNA(Val) + 4 L-Aspartyl-tRNA(Asp) + 3 L-Glutamyl-tRNA(Glu) -> 318 H+ + 318 Phosphate + 159 ADP + 159 GDP + 3 tRNA(Tyr) + 5 tRNA(Ala) + 5 tRNA(Arg) + 2 tRNA(Asn) + 5 tRNA(Gln) + 2 tRNA(Gly) + 3 tRNA(Ile) + 7 tRNA(Leu) + 14 tRNA(Lys) + 2 tRNA(Met) + 3 tRNA(Phe) + 3 tRNA(Pro) + 4 tRNA(Ser) + 7 tRNA(Thr) + 7 tRNA(Val) + 4 tRNA(Asp) + 3 tRNA (Glu) + PAS_chr1-4_0412_peptide  (cytoplasm)

17903. r_PAS_chr1-4_0422_peptide_translation
   778 H2O + 389 ATP + 389 GTP + 7 L-Tyrosyl-tRNA(Tyr) + 14 L-Alanyl-tRNA(Ala) + 21 L-Arginyl-tRNA(Arg) + 3 L-Asparaginyl-tRNA(Asn) + 8 L-Glutaminyl-tRNA(Gln) + 13 Glycyl-tRNA(Gly) + 4 L-Histidyl-tRNA(His) + 11 L-Isoleucyl-tRNA(Ile) + 19 L-Leucyl-tRNA(Leu) + 19 L-Lysine-tRNA (Lys) + 3 L-Methionyl-tRNA (Met) + 7 L-Phenylalanyl-tRNA(Phe) + 7 L-Prolyl-tRNA(Pro) + 13 L-Seryl-tRNA(Ser) + 8 L-Threonyl-tRNA(Thr) + 10 L-Valyl-tRNA(Val) + 9 L-Aspartyl-tRNA(Asp) + 18 L-Glutamyl-tRNA(Glu) -> 778 H+ + 778 Phosphate + 389 ADP + 389 GDP + 7 tRNA(Tyr) + 14 tRNA(Ala) + 21 tRNA(Arg) + 3 tRNA(Asn) + 8 tRNA(Gln) + 13 tRNA(Gly) + 4 tRNA(His) + 11 tRNA(Ile) + 19 tRNA(Leu) + 19 tRNA(Lys) + 3 tRNA(Met) + 7 tRNA(Phe) + 7 tRNA(Pro) + 13 tRNA(Ser) + 8 tRNA(Thr) + 10 tRNA(Val) + 9 tRNA(Asp) + 18 tRNA (Glu) + PAS_chr1-4_0422_peptide  (cytoplasm)

17904. r_PAS_chr1-4_0461_peptide_translation
   1590 H2O + 795 ATP + 795 GTP + 12 L-Tyrosyl-tRNA(Tyr) + 20 L-Alanyl-tRNA(Ala) + 20 L-Arginyl-tRNA(Arg) + 19 L-Asparaginyl-tRNA(Asn) + 5 L-Cysteinyl-tRNA(Cys) + 18 L-Glutaminyl-tRNA(Gln) + 25 Glycyl-tRNA(Gly) + 7 L-Histidyl-tRNA(His) + 29 L-Isoleucyl-tRNA(Ile) + 31 L-Leucyl-tRNA(Leu) + 33 L-Lysine-tRNA (Lys) + 16 L-Methionyl-tRNA (Met) + 15 L-Phenylalanyl-tRNA(Phe) + 9 L-Prolyl-tRNA(Pro) + 19 L-Seryl-tRNA(Ser) + 27 L-Threonyl-tRNA(Thr) + 3 L-Tryptophanyl-tRNA(Trp) + 36 L-Valyl-tRNA(Val) + 26 L-Aspartyl-tRNA(Asp) + 27 L-Glutamyl-tRNA(Glu) -> 1590 H+ + 1590 Phosphate + 795 ADP + 795 GDP + 12 tRNA(Tyr) + 20 tRNA(Ala) + 20 tRNA(Arg) + 19 tRNA(Asn) + 5 tRNA(Cys) + 18 tRNA(Gln) + 25 tRNA(Gly) + 7 tRNA(His) + 29 tRNA(Ile) + 31 tRNA(Leu) + 33 tRNA(Lys) + 16 tRNA(Met) + 15 tRNA(Phe) + 9 tRNA(Pro) + 19 tRNA(Ser) + 27 tRNA(Thr) + 3 tRNA(Trp) + 36 tRNA(Val) + 26 tRNA(Asp) + 27 tRNA (Glu) + PAS_chr1-4_0461_peptide  (cytoplasm)

17905. r_PAS_chr1-4_0471_peptide_translation
   1058 H2O + 529 ATP + 529 GTP + 7 L-Tyrosyl-tRNA(Tyr) + 33 L-Alanyl-tRNA(Ala) + 13 L-Arginyl-tRNA(Arg) + 15 L-Asparaginyl-tRNA(Asn) + 2 L-Cysteinyl-tRNA(Cys) + 6 L-Glutaminyl-tRNA(Gln) + 11 Glycyl-tRNA(Gly) + 4 L-Histidyl-tRNA(His) + 18 L-Isoleucyl-tRNA(Ile) + 17 L-Leucyl-tRNA(Leu) + 10 L-Lysine-tRNA (Lys) + 4 L-Methionyl-tRNA (Met) + 10 L-Phenylalanyl-tRNA(Phe) + 17 L-Prolyl-tRNA(Pro) + 16 L-Seryl-tRNA(Ser) + 13 L-Threonyl-tRNA(Thr) + 6 L-Tryptophanyl-tRNA(Trp) + 19 L-Valyl-tRNA(Val) + 14 L-Aspartyl-tRNA(Asp) + 29 L-Glutamyl-tRNA(Glu) -> 1058 H+ + 1058 Phosphate + 529 ADP + 529 GDP + 7 tRNA(Tyr) + 33 tRNA(Ala) + 13 tRNA(Arg) + 15 tRNA(Asn) + 2 tRNA(Cys) + 6 tRNA(Gln) + 11 tRNA(Gly) + 4 tRNA(His) + 18 tRNA(Ile) + 17 tRNA(Leu) + 10 tRNA(Lys) + 4 tRNA(Met) + 10 tRNA(Phe) + 17 tRNA(Pro) + 16 tRNA(Ser) + 13 tRNA(Thr) + 6 tRNA(Trp) + 19 tRNA(Val) + 14 tRNA(Asp) + 29 tRNA (Glu) + PAS_chr1-4_0471_peptide  (cytoplasm)

17906. r_PAS_chr1-4_0490_peptide_translation
   478 H2O + 239 ATP + 239 GTP + 2 L-Tyrosyl-tRNA(Tyr) + 18 L-Alanyl-tRNA(Ala) + 2 L-Arginyl-tRNA(Arg) + 3 L-Asparaginyl-tRNA(Asn) + 2 L-Glutaminyl-tRNA(Gln) + 12 Glycyl-tRNA(Gly) + 5 L-Isoleucyl-tRNA(Ile) + 13 L-Leucyl-tRNA(Leu) + 6 L-Lysine-tRNA (Lys) + 3 L-Methionyl-tRNA (Met) + 2 L-Phenylalanyl-tRNA(Phe) + 3 L-Prolyl-tRNA(Pro) + 11 L-Seryl-tRNA(Ser) + 2 L-Threonyl-tRNA(Thr) + 6 L-Valyl-tRNA(Val) + 10 L-Aspartyl-tRNA(Asp) + 19 L-Glutamyl-tRNA(Glu) -> 478 H+ + 478 Phosphate + 239 ADP + 239 GDP + 2 tRNA(Tyr) + 18 tRNA(Ala) + 2 tRNA(Arg) + 3 tRNA(Asn) + 2 tRNA(Gln) + 12 tRNA(Gly) + 5 tRNA(Ile) + 13 tRNA(Leu) + 6 tRNA(Lys) + 3 tRNA(Met) + 2 tRNA(Phe) + 3 tRNA(Pro) + 11 tRNA(Ser) + 2 tRNA(Thr) + 6 tRNA(Val) + 10 tRNA(Asp) + 19 tRNA (Glu) + PAS_chr1-4_0490_peptide  (cytoplasm)

17907. r_PAS_chr1-4_0491_peptide_translation
   586 H2O + 293 ATP + 293 GTP + 5 L-Tyrosyl-tRNA(Tyr) + 9 L-Alanyl-tRNA(Ala) + 13 L-Arginyl-tRNA(Arg) + 7 L-Asparaginyl-tRNA(Asn) + L-Cysteinyl-tRNA(Cys) + 12 Glycyl-tRNA(Gly) + 3 L-Histidyl-tRNA(His) + 6 L-Isoleucyl-tRNA(Ile) + 15 L-Leucyl-tRNA(Leu) + 15 L-Lysine-tRNA (Lys) + 6 L-Methionyl-tRNA (Met) + 6 L-Phenylalanyl-tRNA(Phe) + 7 L-Prolyl-tRNA(Pro) + 8 L-Seryl-tRNA(Ser) + 6 L-Threonyl-tRNA(Thr) + 14 L-Valyl-tRNA(Val) + 2 L-Aspartyl-tRNA(Asp) + 11 L-Glutamyl-tRNA(Glu) -> 586 H+ + 586 Phosphate + 293 ADP + 293 GDP + 5 tRNA(Tyr) + 9 tRNA(Ala) + 13 tRNA(Arg) + 7 tRNA(Asn) + tRNA(Cys) + 12 tRNA(Gly) + 3 tRNA(His) + 6 tRNA(Ile) + 15 tRNA(Leu) + 15 tRNA(Lys) + 6 tRNA(Met) + 6 tRNA(Phe) + 7 tRNA(Pro) + 8 tRNA(Ser) + 6 tRNA(Thr) + 14 tRNA(Val) + 2 tRNA(Asp) + 11 tRNA (Glu) + PAS_chr1-4_0491_peptide  (cytoplasm)

17908. r_PAS_chr1-4_0493_peptide_translation
   1786 H2O + 893 ATP + 893 GTP + 5 L-Tyrosyl-tRNA(Tyr) + 31 L-Alanyl-tRNA(Ala) + 28 L-Arginyl-tRNA(Arg) + 21 L-Asparaginyl-tRNA(Asn) + 2 L-Cysteinyl-tRNA(Cys) + 10 L-Glutaminyl-tRNA(Gln) + 23 Glycyl-tRNA(Gly) + 6 L-Histidyl-tRNA(His) + 18 L-Isoleucyl-tRNA(Ile) + 26 L-Leucyl-tRNA(Leu) + 72 L-Lysine-tRNA (Lys) + 9 L-Methionyl-tRNA (Met) + 18 L-Phenylalanyl-tRNA(Phe) + 15 L-Prolyl-tRNA(Pro) + 35 L-Seryl-tRNA(Ser) + 16 L-Threonyl-tRNA(Thr) + 2 L-Tryptophanyl-tRNA(Trp) + 30 L-Valyl-tRNA(Val) + 28 L-Aspartyl-tRNA(Asp) + 51 L-Glutamyl-tRNA(Glu) -> 1786 H+ + 1786 Phosphate + 893 ADP + 893 GDP + 5 tRNA(Tyr) + 31 tRNA(Ala) + 28 tRNA(Arg) + 21 tRNA(Asn) + 2 tRNA(Cys) + 10 tRNA(Gln) + 23 tRNA(Gly) + 6 tRNA(His) + 18 tRNA(Ile) + 26 tRNA(Leu) + 72 tRNA(Lys) + 9 tRNA(Met) + 18 tRNA(Phe) + 15 tRNA(Pro) + 35 tRNA(Ser) + 16 tRNA(Thr) + 2 tRNA(Trp) + 30 tRNA(Val) + 28 tRNA(Asp) + 51 tRNA (Glu) + PAS_chr1-4_0493_peptide  (cytoplasm)

17909. r_PAS_chr1-4_0504_peptide_translation
   230 H2O + 115 ATP + 115 GTP + 3 L-Tyrosyl-tRNA(Tyr) + 3 L-Alanyl-tRNA(Ala) + 8 L-Arginyl-tRNA(Arg) + 3 L-Asparaginyl-tRNA(Asn) + 4 L-Cysteinyl-tRNA(Cys) + 3 L-Glutaminyl-tRNA(Gln) + 5 Glycyl-tRNA(Gly) + 4 L-Histidyl-tRNA(His) + 3 L-Isoleucyl-tRNA(Ile) + 2 L-Leucyl-tRNA(Leu) + 3 L-Lysine-tRNA (Lys) + 2 L-Methionyl-tRNA (Met) + 3 L-Phenylalanyl-tRNA(Phe) + L-Prolyl-tRNA(Pro) + 4 L-Seryl-tRNA(Ser) + L-Tryptophanyl-tRNA(Trp) + 2 L-Valyl-tRNA(Val) + L-Aspartyl-tRNA(Asp) + 2 L-Glutamyl-tRNA(Glu) -> 230 H+ + 230 Phosphate + 115 ADP + 115 GDP + 3 tRNA(Tyr) + 3 tRNA(Ala) + 8 tRNA(Arg) + 3 tRNA(Asn) + 4 tRNA(Cys) + 3 tRNA(Gln) + 5 tRNA(Gly) + 4 tRNA(His) + 3 tRNA(Ile) + 2 tRNA(Leu) + 3 tRNA(Lys) + 2 tRNA(Met) + 3 tRNA(Phe) + tRNA(Pro) + 4 tRNA(Ser) + tRNA(Trp) + 2 tRNA(Val) + tRNA(Asp) + 2 tRNA (Glu) + PAS_chr1-4_0504_peptide  (cytoplasm)

17910. r_PAS_chr1-4_0507_peptide_translation
   1738 H2O + 869 ATP + 869 GTP + 20 L-Tyrosyl-tRNA(Tyr) + 20 L-Alanyl-tRNA(Ala) + 30 L-Arginyl-tRNA(Arg) + 21 L-Asparaginyl-tRNA(Asn) + 7 L-Cysteinyl-tRNA(Cys) + 20 L-Glutaminyl-tRNA(Gln) + 18 Glycyl-tRNA(Gly) + 14 L-Histidyl-tRNA(His) + 20 L-Isoleucyl-tRNA(Ile) + 39 L-Leucyl-tRNA(Leu) + 30 L-Lysine-tRNA (Lys) + 8 L-Methionyl-tRNA (Met) + 18 L-Phenylalanyl-tRNA(Phe) + 17 L-Prolyl-tRNA(Pro) + 43 L-Seryl-tRNA(Ser) + 20 L-Threonyl-tRNA(Thr) + L-Tryptophanyl-tRNA(Trp) + 20 L-Valyl-tRNA(Val) + 27 L-Aspartyl-tRNA(Asp) + 41 L-Glutamyl-tRNA(Glu) -> 1738 H+ + 1738 Phosphate + 869 ADP + 869 GDP + 20 tRNA(Tyr) + 20 tRNA(Ala) + 30 tRNA(Arg) + 21 tRNA(Asn) + 7 tRNA(Cys) + 20 tRNA(Gln) + 18 tRNA(Gly) + 14 tRNA(His) + 20 tRNA(Ile) + 39 tRNA(Leu) + 30 tRNA(Lys) + 8 tRNA(Met) + 18 tRNA(Phe) + 17 tRNA(Pro) + 43 tRNA(Ser) + 20 tRNA(Thr) + tRNA(Trp) + 20 tRNA(Val) + 27 tRNA(Asp) + 41 tRNA (Glu) + PAS_chr1-4_0507_peptide  (cytoplasm)

17911. r_PAS_chr1-4_0521_peptide_translation
   2742 H2O + 1371 ATP + 1371 GTP + 18 L-Tyrosyl-tRNA(Tyr) + 28 L-Alanyl-tRNA(Ala) + 39 L-Arginyl-tRNA(Arg) + 30 L-Asparaginyl-tRNA(Asn) + L-Cysteinyl-tRNA(Cys) + 28 L-Glutaminyl-tRNA(Gln) + 36 Glycyl-tRNA(Gly) + 13 L-Histidyl-tRNA(His) + 32 L-Isoleucyl-tRNA(Ile) + 55 L-Leucyl-tRNA(Leu) + 69 L-Lysine-tRNA (Lys) + 19 L-Methionyl-tRNA (Met) + 26 L-Phenylalanyl-tRNA(Phe) + 33 L-Prolyl-tRNA(Pro) + 56 L-Seryl-tRNA(Ser) + 23 L-Threonyl-tRNA(Thr) + 3 L-Tryptophanyl-tRNA(Trp) + 33 L-Valyl-tRNA(Val) + 62 L-Aspartyl-tRNA(Asp) + 81 L-Glutamyl-tRNA(Glu) -> 2742 H+ + 2742 Phosphate + 1371 ADP + 1371 GDP + 18 tRNA(Tyr) + 28 tRNA(Ala) + 39 tRNA(Arg) + 30 tRNA(Asn) + tRNA(Cys) + 28 tRNA(Gln) + 36 tRNA(Gly) + 13 tRNA(His) + 32 tRNA(Ile) + 55 tRNA(Leu) + 69 tRNA(Lys) + 19 tRNA(Met) + 26 tRNA(Phe) + 33 tRNA(Pro) + 56 tRNA(Ser) + 23 tRNA(Thr) + 3 tRNA(Trp) + 33 tRNA(Val) + 62 tRNA(Asp) + 81 tRNA (Glu) + PAS_chr1-4_0521_peptide  (cytoplasm)

17912. r_PAS_chr1-4_0539_peptide_translation
   1278 H2O + 639 ATP + 639 GTP + 9 L-Tyrosyl-tRNA(Tyr) + 16 L-Alanyl-tRNA(Ala) + 19 L-Arginyl-tRNA(Arg) + 14 L-Asparaginyl-tRNA(Asn) + 12 L-Glutaminyl-tRNA(Gln) + 15 Glycyl-tRNA(Gly) + 6 L-Histidyl-tRNA(His) + 12 L-Isoleucyl-tRNA(Ile) + 29 L-Leucyl-tRNA(Leu) + 48 L-Lysine-tRNA (Lys) + 5 L-Methionyl-tRNA (Met) + 11 L-Phenylalanyl-tRNA(Phe) + 7 L-Prolyl-tRNA(Pro) + 27 L-Seryl-tRNA(Ser) + 12 L-Threonyl-tRNA(Thr) + 2 L-Tryptophanyl-tRNA(Trp) + 12 L-Valyl-tRNA(Val) + 29 L-Aspartyl-tRNA(Asp) + 34 L-Glutamyl-tRNA(Glu) -> 1278 H+ + 1278 Phosphate + 639 ADP + 639 GDP + 9 tRNA(Tyr) + 16 tRNA(Ala) + 19 tRNA(Arg) + 14 tRNA(Asn) + 12 tRNA(Gln) + 15 tRNA(Gly) + 6 tRNA(His) + 12 tRNA(Ile) + 29 tRNA(Leu) + 48 tRNA(Lys) + 5 tRNA(Met) + 11 tRNA(Phe) + 7 tRNA(Pro) + 27 tRNA(Ser) + 12 tRNA(Thr) + 2 tRNA(Trp) + 12 tRNA(Val) + 29 tRNA(Asp) + 34 tRNA (Glu) + PAS_chr1-4_0539_peptide  (cytoplasm)

17913. r_PAS_chr1-4_0567_peptide_translation
   1066 H2O + 533 ATP + 533 GTP + 13 L-Tyrosyl-tRNA(Tyr) + 20 L-Alanyl-tRNA(Ala) + 15 L-Arginyl-tRNA(Arg) + 11 L-Asparaginyl-tRNA(Asn) + 2 L-Cysteinyl-tRNA(Cys) + 11 L-Glutaminyl-tRNA(Gln) + 17 Glycyl-tRNA(Gly) + 7 L-Histidyl-tRNA(His) + 18 L-Isoleucyl-tRNA(Ile) + 25 L-Leucyl-tRNA(Leu) + 15 L-Lysine-tRNA (Lys) + 7 L-Methionyl-tRNA (Met) + 6 L-Phenylalanyl-tRNA(Phe) + 11 L-Prolyl-tRNA(Pro) + 22 L-Seryl-tRNA(Ser) + 11 L-Threonyl-tRNA(Thr) + 3 L-Tryptophanyl-tRNA(Trp) + 17 L-Valyl-tRNA(Val) + 20 L-Aspartyl-tRNA(Asp) + 15 L-Glutamyl-tRNA(Glu) -> 1066 H+ + 1066 Phosphate + 533 ADP + 533 GDP + 13 tRNA(Tyr) + 20 tRNA(Ala) + 15 tRNA(Arg) + 11 tRNA(Asn) + 2 tRNA(Cys) + 11 tRNA(Gln) + 17 tRNA(Gly) + 7 tRNA(His) + 18 tRNA(Ile) + 25 tRNA(Leu) + 15 tRNA(Lys) + 7 tRNA(Met) + 6 tRNA(Phe) + 11 tRNA(Pro) + 22 tRNA(Ser) + 11 tRNA(Thr) + 3 tRNA(Trp) + 17 tRNA(Val) + 20 tRNA(Asp) + 15 tRNA (Glu) + PAS_chr1-4_0567_peptide  (cytoplasm)

17914. r_PAS_chr1-4_0589_peptide_translation
   1058 H2O + 529 ATP + 529 GTP + 8 L-Tyrosyl-tRNA(Tyr) + 26 L-Alanyl-tRNA(Ala) + 18 L-Arginyl-tRNA(Arg) + 4 L-Asparaginyl-tRNA(Asn) + L-Cysteinyl-tRNA(Cys) + 11 L-Glutaminyl-tRNA(Gln) + 29 Glycyl-tRNA(Gly) + 4 L-Histidyl-tRNA(His) + 19 L-Isoleucyl-tRNA(Ile) + 19 L-Leucyl-tRNA(Leu) + 20 L-Lysine-tRNA (Lys) + 5 L-Methionyl-tRNA (Met) + 5 L-Phenylalanyl-tRNA(Phe) + 15 L-Prolyl-tRNA(Pro) + 22 L-Seryl-tRNA(Ser) + 15 L-Threonyl-tRNA(Thr) + 3 L-Tryptophanyl-tRNA(Trp) + 18 L-Valyl-tRNA(Val) + 9 L-Aspartyl-tRNA(Asp) + 13 L-Glutamyl-tRNA(Glu) -> 1058 H+ + 1058 Phosphate + 529 ADP + 529 GDP + 8 tRNA(Tyr) + 26 tRNA(Ala) + 18 tRNA(Arg) + 4 tRNA(Asn) + tRNA(Cys) + 11 tRNA(Gln) + 29 tRNA(Gly) + 4 tRNA(His) + 19 tRNA(Ile) + 19 tRNA(Leu) + 20 tRNA(Lys) + 5 tRNA(Met) + 5 tRNA(Phe) + 15 tRNA(Pro) + 22 tRNA(Ser) + 15 tRNA(Thr) + 3 tRNA(Trp) + 18 tRNA(Val) + 9 tRNA(Asp) + 13 tRNA (Glu) + PAS_chr1-4_0589_peptide  (cytoplasm)

17915. r_PAS_chr1-4_0592_peptide_translation
   3018 H2O + 1509 ATP + 1509 GTP + 27 L-Tyrosyl-tRNA(Tyr) + 52 L-Alanyl-tRNA(Ala) + 48 L-Arginyl-tRNA(Arg) + 26 L-Asparaginyl-tRNA(Asn) + 7 L-Cysteinyl-tRNA(Cys) + 26 L-Glutaminyl-tRNA(Gln) + 34 Glycyl-tRNA(Gly) + 20 L-Histidyl-tRNA(His) + 39 L-Isoleucyl-tRNA(Ile) + 77 L-Leucyl-tRNA(Leu) + 49 L-Lysine-tRNA (Lys) + 22 L-Methionyl-tRNA (Met) + 31 L-Phenylalanyl-tRNA(Phe) + 39 L-Prolyl-tRNA(Pro) + 52 L-Seryl-tRNA(Ser) + 41 L-Threonyl-tRNA(Thr) + 3 L-Tryptophanyl-tRNA(Trp) + 52 L-Valyl-tRNA(Val) + 44 L-Aspartyl-tRNA(Asp) + 65 L-Glutamyl-tRNA(Glu) -> 3018 H+ + 3018 Phosphate + 1509 ADP + 1509 GDP + 27 tRNA(Tyr) + 52 tRNA(Ala) + 48 tRNA(Arg) + 26 tRNA(Asn) + 7 tRNA(Cys) + 26 tRNA(Gln) + 34 tRNA(Gly) + 20 tRNA(His) + 39 tRNA(Ile) + 77 tRNA(Leu) + 49 tRNA(Lys) + 22 tRNA(Met) + 31 tRNA(Phe) + 39 tRNA(Pro) + 52 tRNA(Ser) + 41 tRNA(Thr) + 3 tRNA(Trp) + 52 tRNA(Val) + 44 tRNA(Asp) + 65 tRNA (Glu) + PAS_chr1-4_0592_peptide  (cytoplasm)

17916. r_PAS_chr1-4_0640_peptide_translation
   1994 H2O + 997 ATP + 997 GTP + 14 L-Tyrosyl-tRNA(Tyr) + 29 L-Alanyl-tRNA(Ala) + 27 L-Arginyl-tRNA(Arg) + 28 L-Asparaginyl-tRNA(Asn) + 8 L-Cysteinyl-tRNA(Cys) + 16 L-Glutaminyl-tRNA(Gln) + 31 Glycyl-tRNA(Gly) + 12 L-Histidyl-tRNA(His) + 26 L-Isoleucyl-tRNA(Ile) + 45 L-Leucyl-tRNA(Leu) + 36 L-Lysine-tRNA (Lys) + 8 L-Methionyl-tRNA (Met) + 21 L-Phenylalanyl-tRNA(Phe) + 21 L-Prolyl-tRNA(Pro) + 47 L-Seryl-tRNA(Ser) + 32 L-Threonyl-tRNA(Thr) + 6 L-Tryptophanyl-tRNA(Trp) + 40 L-Valyl-tRNA(Val) + 26 L-Aspartyl-tRNA(Asp) + 25 L-Glutamyl-tRNA(Glu) -> 1994 H+ + 1994 Phosphate + 997 ADP + 997 GDP + 14 tRNA(Tyr) + 29 tRNA(Ala) + 27 tRNA(Arg) + 28 tRNA(Asn) + 8 tRNA(Cys) + 16 tRNA(Gln) + 31 tRNA(Gly) + 12 tRNA(His) + 26 tRNA(Ile) + 45 tRNA(Leu) + 36 tRNA(Lys) + 8 tRNA(Met) + 21 tRNA(Phe) + 21 tRNA(Pro) + 47 tRNA(Ser) + 32 tRNA(Thr) + 6 tRNA(Trp) + 40 tRNA(Val) + 26 tRNA(Asp) + 25 tRNA (Glu) + PAS_chr1-4_0640_peptide  (cytoplasm)

17917. r_PAS_chr1-4_0642_peptide_translation
   990 H2O + 495 ATP + 495 GTP + 10 L-Tyrosyl-tRNA(Tyr) + 14 L-Alanyl-tRNA(Ala) + 19 L-Arginyl-tRNA(Arg) + 12 L-Asparaginyl-tRNA(Asn) + 11 L-Glutaminyl-tRNA(Gln) + 9 Glycyl-tRNA(Gly) + 7 L-Histidyl-tRNA(His) + 6 L-Isoleucyl-tRNA(Ile) + 29 L-Leucyl-tRNA(Leu) + 38 L-Lysine-tRNA (Lys) + 7 L-Methionyl-tRNA (Met) + 5 L-Phenylalanyl-tRNA(Phe) + 5 L-Prolyl-tRNA(Pro) + 7 L-Seryl-tRNA(Ser) + 13 L-Threonyl-tRNA(Thr) + L-Tryptophanyl-tRNA(Trp) + 11 L-Valyl-tRNA(Val) + 16 L-Aspartyl-tRNA(Asp) + 27 L-Glutamyl-tRNA(Glu) -> 990 H+ + 990 Phosphate + 495 ADP + 495 GDP + 10 tRNA(Tyr) + 14 tRNA(Ala) + 19 tRNA(Arg) + 12 tRNA(Asn) + 11 tRNA(Gln) + 9 tRNA(Gly) + 7 tRNA(His) + 6 tRNA(Ile) + 29 tRNA(Leu) + 38 tRNA(Lys) + 7 tRNA(Met) + 5 tRNA(Phe) + 5 tRNA(Pro) + 7 tRNA(Ser) + 13 tRNA(Thr) + tRNA(Trp) + 11 tRNA(Val) + 16 tRNA(Asp) + 27 tRNA (Glu) + PAS_chr1-4_0642_peptide  (cytoplasm)

17918. r_PAS_chr1-4_0664_peptide_translation
   3282 H2O + 1641 ATP + 1641 GTP + 21 L-Tyrosyl-tRNA(Tyr) + 49 L-Alanyl-tRNA(Ala) + 43 L-Arginyl-tRNA(Arg) + 28 L-Asparaginyl-tRNA(Asn) + 2 L-Cysteinyl-tRNA(Cys) + 25 L-Glutaminyl-tRNA(Gln) + 44 Glycyl-tRNA(Gly) + 24 L-Histidyl-tRNA(His) + 48 L-Isoleucyl-tRNA(Ile) + 63 L-Leucyl-tRNA(Leu) + 60 L-Lysine-tRNA (Lys) + 11 L-Methionyl-tRNA (Met) + 24 L-Phenylalanyl-tRNA(Phe) + 51 L-Prolyl-tRNA(Pro) + 67 L-Seryl-tRNA(Ser) + 43 L-Threonyl-tRNA(Thr) + 15 L-Tryptophanyl-tRNA(Trp) + 52 L-Valyl-tRNA(Val) + 64 L-Aspartyl-tRNA(Asp) + 86 L-Glutamyl-tRNA(Glu) -> 3282 H+ + 3282 Phosphate + 1641 ADP + 1641 GDP + 21 tRNA(Tyr) + 49 tRNA(Ala) + 43 tRNA(Arg) + 28 tRNA(Asn) + 2 tRNA(Cys) + 25 tRNA(Gln) + 44 tRNA(Gly) + 24 tRNA(His) + 48 tRNA(Ile) + 63 tRNA(Leu) + 60 tRNA(Lys) + 11 tRNA(Met) + 24 tRNA(Phe) + 51 tRNA(Pro) + 67 tRNA(Ser) + 43 tRNA(Thr) + 15 tRNA(Trp) + 52 tRNA(Val) + 64 tRNA(Asp) + 86 tRNA (Glu) + PAS_chr1-4_0664_peptide  (cytoplasm)

17919. r_PAS_chr1-4_0680_peptide_translation
   746 H2O + 373 ATP + 373 GTP + 8 L-Tyrosyl-tRNA(Tyr) + 10 L-Alanyl-tRNA(Ala) + 12 L-Arginyl-tRNA(Arg) + 8 L-Asparaginyl-tRNA(Asn) + L-Cysteinyl-tRNA(Cys) + 4 L-Glutaminyl-tRNA(Gln) + 13 Glycyl-tRNA(Gly) + 9 L-Histidyl-tRNA(His) + 10 L-Isoleucyl-tRNA(Ile) + 8 L-Leucyl-tRNA(Leu) + 19 L-Lysine-tRNA (Lys) + 4 L-Methionyl-tRNA (Met) + 11 L-Phenylalanyl-tRNA(Phe) + 11 L-Prolyl-tRNA(Pro) + 14 L-Seryl-tRNA(Ser) + 9 L-Threonyl-tRNA(Thr) + 20 L-Valyl-tRNA(Val) + 6 L-Aspartyl-tRNA(Asp) + 9 L-Glutamyl-tRNA(Glu) -> 746 H+ + 746 Phosphate + 373 ADP + 373 GDP + 8 tRNA(Tyr) + 10 tRNA(Ala) + 12 tRNA(Arg) + 8 tRNA(Asn) + tRNA(Cys) + 4 tRNA(Gln) + 13 tRNA(Gly) + 9 tRNA(His) + 10 tRNA(Ile) + 8 tRNA(Leu) + 19 tRNA(Lys) + 4 tRNA(Met) + 11 tRNA(Phe) + 11 tRNA(Pro) + 14 tRNA(Ser) + 9 tRNA(Thr) + 20 tRNA(Val) + 6 tRNA(Asp) + 9 tRNA (Glu) + PAS_chr1-4_0680_peptide  (cytoplasm)

17920. r_PAS_chr2-1_0022_peptide_translation
   982 H2O + 491 ATP + 491 GTP + 14 L-Tyrosyl-tRNA(Tyr) + 18 L-Alanyl-tRNA(Ala) + 16 L-Arginyl-tRNA(Arg) + 14 L-Asparaginyl-tRNA(Asn) + 2 L-Cysteinyl-tRNA(Cys) + 8 L-Glutaminyl-tRNA(Gln) + 16 Glycyl-tRNA(Gly) + 4 L-Histidyl-tRNA(His) + 19 L-Isoleucyl-tRNA(Ile) + 26 L-Leucyl-tRNA(Leu) + 21 L-Lysine-tRNA (Lys) + 4 L-Methionyl-tRNA (Met) + 10 L-Phenylalanyl-tRNA(Phe) + 11 L-Prolyl-tRNA(Pro) + 10 L-Seryl-tRNA(Ser) + 9 L-Threonyl-tRNA(Thr) + L-Tryptophanyl-tRNA(Trp) + 17 L-Valyl-tRNA(Val) + 6 L-Aspartyl-tRNA(Asp) + 19 L-Glutamyl-tRNA(Glu) -> 982 H+ + 982 Phosphate + 491 ADP + 491 GDP + 14 tRNA(Tyr) + 18 tRNA(Ala) + 16 tRNA(Arg) + 14 tRNA(Asn) + 2 tRNA(Cys) + 8 tRNA(Gln) + 16 tRNA(Gly) + 4 tRNA(His) + 19 tRNA(Ile) + 26 tRNA(Leu) + 21 tRNA(Lys) + 4 tRNA(Met) + 10 tRNA(Phe) + 11 tRNA(Pro) + 10 tRNA(Ser) + 9 tRNA(Thr) + tRNA(Trp) + 17 tRNA(Val) + 6 tRNA(Asp) + 19 tRNA (Glu) + PAS_chr2-1_0022_peptide  (cytoplasm)

17921. r_PAS_chr2-1_0030_peptide_translation
   1998 H2O + 999 ATP + 999 GTP + 12 L-Tyrosyl-tRNA(Tyr) + 29 L-Alanyl-tRNA(Ala) + 18 L-Arginyl-tRNA(Arg) + 20 L-Asparaginyl-tRNA(Asn) + 5 L-Cysteinyl-tRNA(Cys) + 23 L-Glutaminyl-tRNA(Gln) + 30 Glycyl-tRNA(Gly) + 12 L-Histidyl-tRNA(His) + 31 L-Isoleucyl-tRNA(Ile) + 45 L-Leucyl-tRNA(Leu) + 70 L-Lysine-tRNA (Lys) + 9 L-Methionyl-tRNA (Met) + 15 L-Phenylalanyl-tRNA(Phe) + 16 L-Prolyl-tRNA(Pro) + 27 L-Seryl-tRNA(Ser) + 29 L-Threonyl-tRNA(Thr) + 2 L-Tryptophanyl-tRNA(Trp) + 34 L-Valyl-tRNA(Val) + 32 L-Aspartyl-tRNA(Asp) + 40 L-Glutamyl-tRNA(Glu) -> 1998 H+ + 1998 Phosphate + 999 ADP + 999 GDP + 12 tRNA(Tyr) + 29 tRNA(Ala) + 18 tRNA(Arg) + 20 tRNA(Asn) + 5 tRNA(Cys) + 23 tRNA(Gln) + 30 tRNA(Gly) + 12 tRNA(His) + 31 tRNA(Ile) + 45 tRNA(Leu) + 70 tRNA(Lys) + 9 tRNA(Met) + 15 tRNA(Phe) + 16 tRNA(Pro) + 27 tRNA(Ser) + 29 tRNA(Thr) + 2 tRNA(Trp) + 34 tRNA(Val) + 32 tRNA(Asp) + 40 tRNA (Glu) + PAS_chr2-1_0030_peptide  (cytoplasm)

17922. r_PAS_chr2-1_0086_peptide_translation
   638 H2O + 319 ATP + 319 GTP + L-Tyrosyl-tRNA(Tyr) + 19 L-Alanyl-tRNA(Ala) + 15 L-Arginyl-tRNA(Arg) + 3 L-Asparaginyl-tRNA(Asn) + 8 L-Glutaminyl-tRNA(Gln) + 9 Glycyl-tRNA(Gly) + 4 L-Histidyl-tRNA(His) + 12 L-Isoleucyl-tRNA(Ile) + 6 L-Leucyl-tRNA(Leu) + 28 L-Lysine-tRNA (Lys) + 2 L-Methionyl-tRNA (Met) + 8 L-Phenylalanyl-tRNA(Phe) + 3 L-Prolyl-tRNA(Pro) + 14 L-Seryl-tRNA(Ser) + 7 L-Threonyl-tRNA(Thr) + L-Tryptophanyl-tRNA(Trp) + 5 L-Valyl-tRNA(Val) + 3 L-Aspartyl-tRNA(Asp) + 11 L-Glutamyl-tRNA(Glu) -> 638 H+ + 638 Phosphate + 319 ADP + 319 GDP + tRNA(Tyr) + 19 tRNA(Ala) + 15 tRNA(Arg) + 3 tRNA(Asn) + 8 tRNA(Gln) + 9 tRNA(Gly) + 4 tRNA(His) + 12 tRNA(Ile) + 6 tRNA(Leu) + 28 tRNA(Lys) + 2 tRNA(Met) + 8 tRNA(Phe) + 3 tRNA(Pro) + 14 tRNA(Ser) + 7 tRNA(Thr) + tRNA(Trp) + 5 tRNA(Val) + 3 tRNA(Asp) + 11 tRNA (Glu) + PAS_chr2-1_0086_peptide  (cytoplasm)

17923. r_PAS_chr2-1_0087_peptide_translation
   434 H2O + 217 ATP + 217 GTP + 5 L-Tyrosyl-tRNA(Tyr) + 8 L-Alanyl-tRNA(Ala) + 3 L-Arginyl-tRNA(Arg) + 7 L-Asparaginyl-tRNA(Asn) + L-Cysteinyl-tRNA(Cys) + 3 L-Glutaminyl-tRNA(Gln) + 10 Glycyl-tRNA(Gly) + 8 L-Isoleucyl-tRNA(Ile) + 13 L-Leucyl-tRNA(Leu) + 12 L-Lysine-tRNA (Lys) + 3 L-Methionyl-tRNA (Met) + 3 L-Phenylalanyl-tRNA(Phe) + 2 L-Prolyl-tRNA(Pro) + 9 L-Seryl-tRNA(Ser) + 8 L-Threonyl-tRNA(Thr) + 6 L-Valyl-tRNA(Val) + 4 L-Aspartyl-tRNA(Asp) + 3 L-Glutamyl-tRNA(Glu) -> 434 H+ + 434 Phosphate + 217 ADP + 217 GDP + 5 tRNA(Tyr) + 8 tRNA(Ala) + 3 tRNA(Arg) + 7 tRNA(Asn) + tRNA(Cys) + 3 tRNA(Gln) + 10 tRNA(Gly) + 8 tRNA(Ile) + 13 tRNA(Leu) + 12 tRNA(Lys) + 3 tRNA(Met) + 3 tRNA(Phe) + 2 tRNA(Pro) + 9 tRNA(Ser) + 8 tRNA(Thr) + 6 tRNA(Val) + 4 tRNA(Asp) + 3 tRNA (Glu) + PAS_chr2-1_0087_peptide  (cytoplasm)

17924. r_PAS_chr2-1_0105_peptide_translation
   2186 H2O + 1093 ATP + 1093 GTP + 17 L-Tyrosyl-tRNA(Tyr) + 37 L-Alanyl-tRNA(Ala) + 23 L-Arginyl-tRNA(Arg) + 25 L-Asparaginyl-tRNA(Asn) + 9 L-Cysteinyl-tRNA(Cys) + 19 L-Glutaminyl-tRNA(Gln) + 34 Glycyl-tRNA(Gly) + 8 L-Histidyl-tRNA(His) + 41 L-Isoleucyl-tRNA(Ile) + 60 L-Leucyl-tRNA(Leu) + 33 L-Lysine-tRNA (Lys) + 6 L-Methionyl-tRNA (Met) + 12 L-Phenylalanyl-tRNA(Phe) + 32 L-Prolyl-tRNA(Pro) + 45 L-Seryl-tRNA(Ser) + 42 L-Threonyl-tRNA(Thr) + L-Tryptophanyl-tRNA(Trp) + 43 L-Valyl-tRNA(Val) + 24 L-Aspartyl-tRNA(Asp) + 35 L-Glutamyl-tRNA(Glu) -> 2186 H+ + 2186 Phosphate + 1093 ADP + 1093 GDP + 17 tRNA(Tyr) + 37 tRNA(Ala) + 23 tRNA(Arg) + 25 tRNA(Asn) + 9 tRNA(Cys) + 19 tRNA(Gln) + 34 tRNA(Gly) + 8 tRNA(His) + 41 tRNA(Ile) + 60 tRNA(Leu) + 33 tRNA(Lys) + 6 tRNA(Met) + 12 tRNA(Phe) + 32 tRNA(Pro) + 45 tRNA(Ser) + 42 tRNA(Thr) + tRNA(Trp) + 43 tRNA(Val) + 24 tRNA(Asp) + 35 tRNA (Glu) + PAS_chr2-1_0105_peptide  (cytoplasm)

17925. r_PAS_chr2-1_0122_peptide_translation
   1066 H2O + 533 ATP + 533 GTP + 7 L-Tyrosyl-tRNA(Tyr) + 27 L-Alanyl-tRNA(Ala) + 8 L-Arginyl-tRNA(Arg) + 10 L-Asparaginyl-tRNA(Asn) + 4 L-Cysteinyl-tRNA(Cys) + 7 L-Glutaminyl-tRNA(Gln) + 26 Glycyl-tRNA(Gly) + 8 L-Histidyl-tRNA(His) + 13 L-Isoleucyl-tRNA(Ile) + 23 L-Leucyl-tRNA(Leu) + 17 L-Lysine-tRNA (Lys) + 9 L-Methionyl-tRNA (Met) + 8 L-Phenylalanyl-tRNA(Phe) + 7 L-Prolyl-tRNA(Pro) + 18 L-Seryl-tRNA(Ser) + 21 L-Threonyl-tRNA(Thr) + 3 L-Tryptophanyl-tRNA(Trp) + 21 L-Valyl-tRNA(Val) + 11 L-Aspartyl-tRNA(Asp) + 18 L-Glutamyl-tRNA(Glu) -> 1066 H+ + 1066 Phosphate + 533 ADP + 533 GDP + 7 tRNA(Tyr) + 27 tRNA(Ala) + 8 tRNA(Arg) + 10 tRNA(Asn) + 4 tRNA(Cys) + 7 tRNA(Gln) + 26 tRNA(Gly) + 8 tRNA(His) + 13 tRNA(Ile) + 23 tRNA(Leu) + 17 tRNA(Lys) + 9 tRNA(Met) + 8 tRNA(Phe) + 7 tRNA(Pro) + 18 tRNA(Ser) + 21 tRNA(Thr) + 3 tRNA(Trp) + 21 tRNA(Val) + 11 tRNA(Asp) + 18 tRNA (Glu) + PAS_chr2-1_0122_peptide  (cytoplasm)

17926. r_PAS_chr2-1_0164_peptide_translation
   3962 H2O + 1981 ATP + 1981 GTP + 35 L-Tyrosyl-tRNA(Tyr) + 33 L-Alanyl-tRNA(Ala) + 52 L-Arginyl-tRNA(Arg) + 59 L-Asparaginyl-tRNA(Asn) + 8 L-Cysteinyl-tRNA(Cys) + 41 L-Glutaminyl-tRNA(Gln) + 44 Glycyl-tRNA(Gly) + 16 L-Histidyl-tRNA(His) + 57 L-Isoleucyl-tRNA(Ile) + 149 L-Leucyl-tRNA(Leu) + 59 L-Lysine-tRNA (Lys) + 19 L-Methionyl-tRNA (Met) + 67 L-Phenylalanyl-tRNA(Phe) + 33 L-Prolyl-tRNA(Pro) + 86 L-Seryl-tRNA(Ser) + 48 L-Threonyl-tRNA(Thr) + 10 L-Tryptophanyl-tRNA(Trp) + 54 L-Valyl-tRNA(Val) + 58 L-Aspartyl-tRNA(Asp) + 62 L-Glutamyl-tRNA(Glu) -> 3962 H+ + 3962 Phosphate + 1981 ADP + 1981 GDP + 35 tRNA(Tyr) + 33 tRNA(Ala) + 52 tRNA(Arg) + 59 tRNA(Asn) + 8 tRNA(Cys) + 41 tRNA(Gln) + 44 tRNA(Gly) + 16 tRNA(His) + 57 tRNA(Ile) + 149 tRNA(Leu) + 59 tRNA(Lys) + 19 tRNA(Met) + 67 tRNA(Phe) + 33 tRNA(Pro) + 86 tRNA(Ser) + 48 tRNA(Thr) + 10 tRNA(Trp) + 54 tRNA(Val) + 58 tRNA(Asp) + 62 tRNA (Glu) + PAS_chr2-1_0164_peptide  (cytoplasm)

17927. r_PAS_chr2-1_0188_peptide_translation
   1006 H2O + 503 ATP + 503 GTP + 9 L-Tyrosyl-tRNA(Tyr) + 19 L-Alanyl-tRNA(Ala) + 10 L-Arginyl-tRNA(Arg) + 15 L-Asparaginyl-tRNA(Asn) + 9 L-Glutaminyl-tRNA(Gln) + 22 Glycyl-tRNA(Gly) + 4 L-Histidyl-tRNA(His) + 14 L-Isoleucyl-tRNA(Ile) + 25 L-Leucyl-tRNA(Leu) + 16 L-Lysine-tRNA (Lys) + 6 L-Methionyl-tRNA (Met) + 8 L-Phenylalanyl-tRNA(Phe) + 10 L-Prolyl-tRNA(Pro) + 21 L-Seryl-tRNA(Ser) + 15 L-Threonyl-tRNA(Thr) + 2 L-Tryptophanyl-tRNA(Trp) + 16 L-Valyl-tRNA(Val) + 12 L-Aspartyl-tRNA(Asp) + 18 L-Glutamyl-tRNA(Glu) -> 1006 H+ + 1006 Phosphate + 503 ADP + 503 GDP + 9 tRNA(Tyr) + 19 tRNA(Ala) + 10 tRNA(Arg) + 15 tRNA(Asn) + 9 tRNA(Gln) + 22 tRNA(Gly) + 4 tRNA(His) + 14 tRNA(Ile) + 25 tRNA(Leu) + 16 tRNA(Lys) + 6 tRNA(Met) + 8 tRNA(Phe) + 10 tRNA(Pro) + 21 tRNA(Ser) + 15 tRNA(Thr) + 2 tRNA(Trp) + 16 tRNA(Val) + 12 tRNA(Asp) + 18 tRNA (Glu) + PAS_chr2-1_0188_peptide  (cytoplasm)